Organism: Escherichia coli
Category: Metabolic

Summary
Phospholipids are membrane components in E. coli. The major phospholipids of E. coli are phosphatidylethanolamine, phosphatidylglycerol and cardiolipin. All phospholipids contain sn-glycerol-3-phosphate esterified with fatty acids at the sn-1 and sn-2 positions. The reaction starts from a glycerone phosphate (dihydroxyacetone phosphate) produced in glycolysis. The glycerone phosphate is transformed to a sn-glycerol 3-phosphate (glycerol 3 phosphate) by NADPH driven glycerol-3-phosphate dehydrogenase. Sn-glycerol 3-phosphate is transformed to a 1-acyl-sn-glycerol 3-phosphate(1-oleyl-2-lyso-phosphatidate , 1-palmitoylglycerol 3-phosphate , 1-stearoyl-sn-glycerol 3-phosphate). This can be achieve by a sn-glycerol-3-phosphate 1-0-acyltransferase that interacts either with a long-chain acyl-CoA or with an acyl-[acp]. The 1-acyl-sn-glycerol 3-phosphate is transformed into a 1,2-diacyl-sn-glycerol 3-phosphate through a 1-acylglycerol-3-phosphate O-acyltransferase. This compound is then converted into a CPD-diacylglycerol through a CTP (phosphatidate cytididyltransferase. CPD-diacylglycerol can be transformed either to a L-1-phosphatidylserine or a L-1-phosphatidylglycerol-phosphate through a phosphatidylserine synthase or a phosphatidylglycerophosphate synthase respectively. The L-1-phosphatidylserine transforms into L-1-phosphatidylethanolamine through a phosphatidylserine decarboxylase, o the other hand L-1-phosphatidylglycerol-phosphate gets transformed into a L-1-phosphatidyl-glycerol through a phosphatidylglycerophosphatase. These 2 products combines produce a cardiolipin and a ethanolamine. The L-1 phosphatidyl-glycerol can also interact with cardiolipin synthase resulting in a glycerol and a cardiolipin.

References
PMID 26443744

Pathway: Phospholipid Biosynthesis CL(10:0/16:0/18:1(9Z)/26:0) (PW756844)